output_orthofinder_from_HS (PaulineGHG/aucomana), a genome-scale metabolic model of an organism or community that the file does not name: subsystems with one or two reactions (part 2 of 5)

choline degradation I
1. choline dehydrogenase
   choline + an oxidized unknown electron carrier ⇌ betaine aldehyde + a reduced unknown two electron carrier  (cytosol)
   Genes: c0431
2. betaine aldehyde dehydrogenase
   betaine aldehyde + H2O + NAD+ ⇌ 2 H+ + glycine betaine + NADH  (cytosol)
   Genes: c0432

beta-D-glucuronide and D-glucuronate degradation
1. beta-glucuronidase UidA
   a β-D-glucuronoside + H2O → D-glucopyranuronate + an alcohol  (cytosol)
   Genes: c2009
2. glucuronate isomerase
   aldehydo-D-glucuronate ⇌ D-fructuronate  (cytosol)
   Genes: c3850

maltose degradation
1. beta-phosphoglucomutase
   β-D-glucopyranose 1-phosphate ⇌ β-D-glucose 6-phosphate  (cytosol)
   Genes: c1789

kojibiose degradation
1. beta-phosphoglucomutase
   β-D-glucopyranose 1-phosphate ⇌ β-D-glucose 6-phosphate  (cytosol)
   Genes: c1789

trehalose degradation IV
1. beta-phosphoglucomutase
   β-D-glucopyranose 1-phosphate ⇌ β-D-glucose 6-phosphate  (cytosol)
   Genes: c1789
2. glucokinase
   D-glucopyranose + ATP → D-glucopyranose 6-phosphate + ADP + H+  (cytosol)
   Genes: c2927

trehalose degradation III
1. beta-phosphoglucomutase
   β-D-glucopyranose 1-phosphate ⇌ β-D-glucose 6-phosphate  (cytosol)
   Genes: c1789

L-isoleucine biosynthesis V
1. branched-chain-amino-acid transaminase
   L-isoleucine + 2-oxoglutarate ⇌ L-glutamate + (3S)-3-methyl-2-oxopentanoate  (cytosol)
   Genes: c4692
2. acetate--CoA ligase
   ATP + 2-methylbutanoate + CoA → diphosphate + AMP + (2S)-2-methylbutanoyl-CoA  (cytosol)
   Genes: c5064

PWY-8184
1. branched-chain-amino-acid transaminase
   L-isoleucine + 2-oxoglutarate ⇌ L-glutamate + (3S)-3-methyl-2-oxopentanoate  (cytosol)
   Genes: c4692

anteiso-branched-chain fatty acid biosynthesis
1. branched-chain-amino-acid transaminase
   L-isoleucine + 2-oxoglutarate ⇌ L-glutamate + (3S)-3-methyl-2-oxopentanoate  (cytosol)
   Genes: c4692

L-isoleucine degradation II
1. branched-chain-amino-acid transaminase
   L-isoleucine + 2-oxoglutarate ⇌ L-glutamate + (3S)-3-methyl-2-oxopentanoate  (cytosol)
   Genes: c4692

L-isoleucine degradation I
1. branched-chain-amino-acid transaminase
   L-isoleucine + 2-oxoglutarate ⇌ L-glutamate + (3S)-3-methyl-2-oxopentanoate  (cytosol)
   Genes: c4692

L-leucine degradation III
1. branched-chain-amino-acid transaminase
   L-leucine + 2-oxoglutarate ⇌ L-glutamate + 4-methyl-2-oxopentanoate  (cytosol)
   Genes: c4692

L-leucine degradation IV (Stickland reaction)
1. branched-chain-amino-acid transaminase
   L-leucine + 2-oxoglutarate ⇌ L-glutamate + 4-methyl-2-oxopentanoate  (cytosol)
   Genes: c4692

odd iso-branched-chain fatty acid biosynthesis
1. branched-chain-amino-acid transaminase
   L-leucine + 2-oxoglutarate ⇌ L-glutamate + 4-methyl-2-oxopentanoate  (cytosol)
   Genes: c4692

L-leucine degradation I
1. branched-chain-amino-acid transaminase
   L-leucine + 2-oxoglutarate ⇌ L-glutamate + 4-methyl-2-oxopentanoate  (cytosol)
   Genes: c4692

L-leucine degradation V (oxidative Stickland reaction)
1. branched-chain-amino-acid transaminase
   L-leucine + 2-oxoglutarate ⇌ L-glutamate + 4-methyl-2-oxopentanoate  (cytosol)
   Genes: c4692

even iso-branched-chain fatty acid biosynthesis
1. branched-chain-amino-acid transaminase
   L-valine + 2-oxoglutarate ⇌ L-glutamate + 3-methyl-2-oxobutanoate  (cytosol)
   Genes: c4692

L-alanine biosynthesis I
1. branched-chain-amino-acid transaminase
   L-valine + 2-oxoglutarate ⇌ L-glutamate + 3-methyl-2-oxobutanoate  (cytosol)
   Genes: c4692
2. putative valine--pyruvate aminotransferase
   pyruvate + L-valine ⇌ L-alanine + 3-methyl-2-oxobutanoate  (cytosol)
   Genes: c4393

L-valine degradation II
1. branched-chain-amino-acid transaminase
   L-valine + 2-oxoglutarate ⇌ L-glutamate + 3-methyl-2-oxobutanoate  (cytosol)
   Genes: c4692

L-valine degradation I
1. branched-chain-amino-acid transaminase
   L-valine + 2-oxoglutarate ⇌ L-glutamate + 3-methyl-2-oxobutanoate  (cytosol)
   Genes: c4692

L-valine degradation III (oxidative Stickland reaction)
1. branched-chain-amino-acid transaminase
   L-valine + 2-oxoglutarate ⇌ L-glutamate + 3-methyl-2-oxobutanoate  (cytosol)
   Genes: c4692

superoxide radicals degradation
1. catalase HPII
   2 hydrogen peroxide → 2 H2O + dioxygen  (cytosol)
   Genes: (c2131) or (c4900)
2. superoxide dismutase (Cu-Zn)
   2 superoxide + 2 H+ → hydrogen peroxide + dioxygen  (cytosol)
   Genes: (c2038) or (c2050) or (c4859)

reactive oxygen species degradation
1. catalase HPII
   2 hydrogen peroxide → 2 H2O + dioxygen  (cytosol)
   Genes: (c2131) or (c4900)
2. superoxide dismutase (Cu-Zn)
   2 superoxide + 2 H+ → hydrogen peroxide + dioxygen  (cytosol)
   Genes: (c2038) or (c2050) or (c4859)

methanol oxidation to formaldehyde IV
1. catalase HPII
   2 hydrogen peroxide → 2 H2O + dioxygen  (cytosol)
   Genes: (c2131) or (c4900)

CMP phosphorylation
1. cytidylate kinase
   ATP + CMP ⇌ ADP + CDP  (cytosol)
   Genes: c1048
2. nucleoside diphosphate kinase
   CDP + ATP → CTP + ADP  (cytosol)
   Genes: c3041

salinosporamide A biosynthesis
1. chorismate mutase/prephenate dehydratase
   chorismate ⇌ prephenate  (cytosol)
   Genes: (c3120) or (c3121)

bacilysin biosynthesis
1. chorismate mutase/prephenate dehydratase
   chorismate ⇌ prephenate  (cytosol)
   Genes: (c3120) or (c3121)

L-tyrosine biosynthesis II
1. chorismate mutase/prephenate dehydratase
   chorismate ⇌ prephenate  (cytosol)
   Genes: (c3120) or (c3121)

L-phenylalanine biosynthesis II
1. chorismate mutase/prephenate dehydratase
   chorismate ⇌ prephenate  (cytosol)
   Genes: (c3120) or (c3121)

L-tyrosine biosynthesis III
1. chorismate mutase/prephenate dehydratase
   chorismate ⇌ prephenate  (cytosol)
   Genes: (c3120) or (c3121)

citrate degradation
1. citrate lyase, alpha subunit
   a citryl-holo [citrate lyase acyl-carrier protein] → oxaloacetate + an acetyl-holo [citrate lyase acyl-carrier protein] + H+  (cytosol)
   Genes: (c0704) or (c0706)
2. citrate lyase, alpha subunit
   citrate + an acetyl-holo [citrate lyase acyl-carrier protein] + H+ → a citryl-holo [citrate lyase acyl-carrier protein] + acetate  (cytosol)
   Genes: (c0704) or (c0706)

cobalamin salvage (eukaryotic)
1. cob(I)yrinic acid a,c-diamide adenosyltransferase
   cob(I)alamin-[corrinoid adenosyltranferase] + ATP → adenosylcob(III)alamin-[corrinoid adenosyltranferase] + triphosphate  (cytosol)
   Genes: (c1735) or (c2984)

adenosylcobalamin biosynthesis from adenosylcobinamide-GDP II
1. cobalamin 5'-phosphate synthase
   adenosylcobinamide-GDP + α-ribazole 5'-phosphate → adenosylcobalamin 5'-phosphate + GMP + H+  (cytosol)
   Genes: c2478
2. alpha-ribazole phosphatase
   adenosylcobalamin 5'-phosphate + H2O → adenosylcobalamin + phosphate  (cytosol)
   Genes: c0729

adenosylcobinamide-GDP biosynthesis from cobyrinate a,c-diamide
1. cobinamide kinase/cobinamide phosphate guanyltransferase
   H+ + adenosyl-cobinamide phosphate + GTP → adenosylcobinamide-GDP + diphosphate  (cytosol)
   Genes: c2479

UTP and CTP dephosphorylation II
1. CTP synthase
   ATP + L-glutamine + UTP + H2O → 2 H+ + ADP + phosphate + CTP + L-glutamate  (cytosol)
   Genes: c3345

homocysteine and cysteine interconversion
1. O-succinylhomoserine (thiol)-lyase
   O-succinyl-L-homoserine + L-cysteine ⇌ L-cystathionine + H+ + succinate  (cytosol)
   Genes: c4892
2. cystathionine beta-lyase
   L-cystathionine + H2O → L-homocysteine + pyruvate + ammonium  (cytosol)
   Genes: (c3742) or (c2014)

pyrimidine ribonucleosides salvage III
1. cytosine deaminase
   cytosine + H+ + H2O → uracil + ammonium  (cytosol)
   Genes: c0456

pyrimidine nucleobases salvage II
1. cytosine deaminase
   cytosine + H+ + H2O → uracil + ammonium  (cytosol)
   Genes: c0456

pyrimidine ribonucleosides salvage II
1. cytidine deaminase
   H+ + cytidine + H2O → uridine + ammonium  (cytosol)
   Genes: c2675
2. inosine-uridine preferring nucleoside hydrolase
   uridine + H2O → D-ribofuranose + uracil  (cytosol)
   Genes: c0735

pyrimidine ribonucleosides degradation
1. cytidine deaminase
   H+ + cytidine + H2O → uridine + ammonium  (cytosol)
   Genes: c2675
2. uridine phosphorylase
   phosphate + uridine ⇌ α-D-ribose-1-phosphate + uracil  (cytosol)
   Genes: c4773

purine deoxyribonucleosides salvage
1. nucleoside diphosphate kinase
   dADP + ATP → dATP + ADP  (cytosol)
   Genes: c3041
2. nucleoside diphosphate kinase
   dGDP + ATP → dGTP + ADP  (cytosol)
   Genes: c3041

D-arabinose degradation II
1. L-fucose isomerase
   D-Arabinose ⇌ D-ribulose  (cytosol)
   Genes: c3371

D-galactonate degradation
1. 2-dehydro-3-deoxygalactonokinase
   2-dehydro-3-deoxy-D-galactonate + ATP → H+ + 2-dehydro-3-deoxy-D-galactonate 6-phosphate + ADP  (cytosol)
   Genes: c4615

L-glucose degradation
1. 2-dehydro-3-deoxygalactonokinase
   2-dehydro-3-deoxy-D-galactonate + ATP → H+ + 2-dehydro-3-deoxy-D-galactonate 6-phosphate + ADP  (cytosol)
   Genes: c4615

alginate degradation
1. 2-dehydro-3-deoxygluconokinase
   2-dehydro-3-deoxy-D-gluconate + ATP → H+ + 2-dehydro-3-deoxy-D-gluconate 6-phosphate + ADP  (cytosol)
   Genes: c4337

3,6-anhydro-alpha-L-galactopyranose degradation
1. 2-dehydro-3-deoxygluconokinase
   2-dehydro-3-deoxy-D-gluconate + ATP → H+ + 2-dehydro-3-deoxy-D-gluconate 6-phosphate + ADP  (cytosol)
   Genes: c4337
2. 2-dehydro-3-deoxyphosphogluconate aldolase/4-hydroxy-2-oxoglutarate aldolase
   2-dehydro-3-deoxy-D-gluconate 6-phosphate → pyruvate + D-glyceraldehyde 3-phosphate  (cytosol)
   Genes: (c4777) or (c2263)

guanosine deoxyribonucleotides de novo biosynthesis I
1. ribonucleoside-diphosphate reductase
   GDP + a reduced thioredoxin → dGDP + an oxidized thioredoxin + H2O  (cytosol)
   Genes: (c3228) or (c2776) or (c3229) or (c2777) or (c3348)
2. nucleoside diphosphate kinase
   dGDP + ATP → dGTP + ADP  (cytosol)
   Genes: c3041

anguibactin biosynthesis
1. enterobactin synthetase
   ATP + 2,3-dihydroxybenzoate + H+ → (2,3-dihydroxybenzoyl)adenylate + diphosphate  (cytosol)
   Genes: (c0673) or (c0681)

vibriobactin biosynthesis
1. enterobactin synthetase
   ATP + 2,3-dihydroxybenzoate + H+ → (2,3-dihydroxybenzoyl)adenylate + diphosphate  (cytosol)
   Genes: (c0673) or (c0681)

vanchrobactin biosynthesis
1. enterobactin synthetase
   ATP + 2,3-dihydroxybenzoate + H+ → (2,3-dihydroxybenzoyl)adenylate + diphosphate  (cytosol)
   Genes: (c0673) or (c0681)
2. enterobactin synthetase
   L-serine + ATP + H+ → (L-seryl)adenylate + diphosphate  (cytosol)
   Genes: (c0673) or (c0681)

acinetobactin biosynthesis
1. enterobactin synthetase
   ATP + 2,3-dihydroxybenzoate + H+ → (2,3-dihydroxybenzoyl)adenylate + diphosphate  (cytosol)
   Genes: (c0673) or (c0681)

bacillibactin biosynthesis
1. enterobactin synthetase
   ATP + 2,3-dihydroxybenzoate + H+ → (2,3-dihydroxybenzoyl)adenylate + diphosphate  (cytosol)
   Genes: (c0673) or (c0681)

phosphatidate metabolism, as a signaling molecule
1. diacylglycerol kinase
   ATP + a 1,2-diacyl-sn-glycerol → H+ + a 1,2-diacyl-sn-glycerol 3-phosphate + ADP  (cytosol)
   Genes: c5013

sophorosyloxydocosanoate deacetylation
1. 13-sophorosyloxydocosanoate 6',6''-diacetate-esterase
   13-sophorosyloxydocosanoate 6',6''-diacetate + H2O → H+ + 13-[O(2')-β-D-glucopyranosyl-β-D-glucopyranosyloxy]docosanoate O(6'')-acetate + acetate  (cytosol)
   Genes: c0596
2. 13-[O(2')-β-D-glucopyranosyl-β-D-glucopyranosyloxy]docosanoate O(6'')-acetate-esterase
   13-[O(2')-β-D-glucopyranosyl-β-D-glucopyranosyloxy]docosanoate O(6'')-acetate + H2O → H+ + sophorosyloxydocosanoate + acetate  (cytosol)
   Genes: c0596

uracil degradation I (reductive)
1. dihydropyrimidinase
   H2O + 5,6-dihydrouracil ⇌ H+ + 3-ureidopropanoate  (cytosol)
   Genes: c3451

NADH to dimethyl sulfoxide electron transfer
1. anaerobic dimethyl sulfoxide reductase
   a menaquinol [cytosol] + dimethyl sulfoxide [extracellular] → a menaquinone [cytosol] + H2O [extracellular] + dimethyl sulfide [extracellular]
   Genes: (c1031) or (c1978) or (c1977) or (c1033) or (c1981)

hydrogen to dimethyl sulfoxide electron transfer
1. anaerobic dimethyl sulfoxide reductase
   a menaquinol [cytosol] + dimethyl sulfoxide [extracellular] → a menaquinone [cytosol] + H2O [extracellular] + dimethyl sulfide [extracellular]
   Genes: (c1031) or (c1978) or (c1977) or (c1033) or (c1981)
2. hydrogen:menaquinone oxidoreductase
   a menaquinone [cytosol] + 2 H+ [cytosol] + H2 [extracellular] ⇌ a menaquinol [cytosol] + 2 H+ [extracellular]
   Genes: (c2064) or (c3734) or (c1323) or (c1844) or (c1114) or (c3733) or (c3731) or (c3732) or (c1113) or (c1115)

formate to dimethyl sulfoxide electron transfer
1. anaerobic dimethyl sulfoxide reductase
   a menaquinol [cytosol] + dimethyl sulfoxide [extracellular] → a menaquinone [cytosol] + H2O [extracellular] + dimethyl sulfide [extracellular]
   Genes: (c1031) or (c1978) or (c1977) or (c1033) or (c1981)
2. formate dehydrogenase (menaquinone)
   a menaquinone [cytosol] + 2 H+ [cytosol] + formate [extracellular] → a menaquinol [cytosol] + CO2 [extracellular] + H+ [extracellular]
   Genes: (c1907) or (c1906) or (c5623) or (c4843) or (c4842) or (c5624)

L-alanine degradation II (to D-lactate)
1. D-lactate dehydrogenase
   (R)-lactate + NAD+ ⇌ pyruvate + NADH + H+  (cytosol)
   Genes: (c2664) or (c1827)

PWY-8274
1. D-lactate dehydrogenase
   (R)-lactate + NAD+ ⇌ pyruvate + NADH + H+  (cytosol)
   Genes: (c2664) or (c1827)

PWY-8188
1. D-lactate dehydrogenase
   (R)-lactate + NAD+ ⇌ pyruvate + NADH + H+  (cytosol)
   Genes: (c2664) or (c1827)

vancomycin resistance I
1. D-lactate dehydrogenase
   (R)-lactate + NAD+ ⇌ pyruvate + NADH + H+  (cytosol)
   Genes: (c2664) or (c1827)

demethylmenaquinol-8 biosynthesis I
1. 1,4-dihydroxy-2-naphthoate octaprenyltransferase
   all-trans-octaprenyl diphosphate + 1,4-dihydroxy-2-naphthoate + H+ → demethylmenaquinol-8 + diphosphate + CO2  (cytosol)
   Genes: c4883

dTDP-D-olivose, dTDP-D-oliose and dTDP-D-mycarose biosynthesis
1. glucose-1-phosphate thymidylyltransferase
   dTTP + H+ + α-D-glucopyranose 1-phosphate → dTDP-α-D-glucose + diphosphate  (cytosol)
   Genes: (c4709) or (c4709)
2. dTDP-glucose 4,6-dehydratase
   dTDP-α-D-glucose → H2O + dTDP-4-dehydro-6-deoxy-α-D-glucopyranose  (cytosol)
   Genes: c4708

dTDP-D-forosamine biosynthesis
1. glucose-1-phosphate thymidylyltransferase
   dTTP + H+ + α-D-glucopyranose 1-phosphate → dTDP-α-D-glucose + diphosphate  (cytosol)
   Genes: (c4709) or (c4709)
2. dTDP-glucose 4,6-dehydratase
   dTDP-α-D-glucose → H2O + dTDP-4-dehydro-6-deoxy-α-D-glucopyranose  (cytosol)
   Genes: c4708

dTDP-beta-L-4-epi-vancosamine biosynthesis
1. glucose-1-phosphate thymidylyltransferase
   dTTP + H+ + α-D-glucopyranose 1-phosphate → dTDP-α-D-glucose + diphosphate  (cytosol)
   Genes: (c4709) or (c4709)
2. dTDP-glucose 4,6-dehydratase
   dTDP-α-D-glucose → H2O + dTDP-4-dehydro-6-deoxy-α-D-glucopyranose  (cytosol)
   Genes: c4708

dTDP-D-beta-fucofuranose biosynthesis
1. glucose-1-phosphate thymidylyltransferase
   dTTP + H+ + α-D-glucopyranose 1-phosphate → dTDP-α-D-glucose + diphosphate  (cytosol)
   Genes: (c4709) or (c4709)
2. dTDP-glucose 4,6-dehydratase
   dTDP-α-D-glucose → H2O + dTDP-4-dehydro-6-deoxy-α-D-glucopyranose  (cytosol)
   Genes: c4708

dTDP-4-O-demethyl-beta-L-noviose biosynthesis
1. glucose-1-phosphate thymidylyltransferase
   dTTP + H+ + α-D-glucopyranose 1-phosphate → dTDP-α-D-glucose + diphosphate  (cytosol)
   Genes: (c4709) or (c4709)
2. dTDP-glucose 4,6-dehydratase
   dTDP-α-D-glucose → H2O + dTDP-4-dehydro-6-deoxy-α-D-glucopyranose  (cytosol)
   Genes: c4708

dTDP-alpha-D-mycaminose biosynthesis
1. glucose-1-phosphate thymidylyltransferase
   dTTP + H+ + α-D-glucopyranose 1-phosphate → dTDP-α-D-glucose + diphosphate  (cytosol)
   Genes: (c4709) or (c4709)
2. dTDP-glucose 4,6-dehydratase
   dTDP-α-D-glucose → H2O + dTDP-4-dehydro-6-deoxy-α-D-glucopyranose  (cytosol)
   Genes: c4708

dTDP-D-ravidosamine and dTDP-4-acetyl-D-ravidosamine biosynthesis
1. glucose-1-phosphate thymidylyltransferase
   dTTP + H+ + α-D-glucopyranose 1-phosphate → dTDP-α-D-glucose + diphosphate  (cytosol)
   Genes: (c4709) or (c4709)
2. dTDP-glucose 4,6-dehydratase
   dTDP-α-D-glucose → H2O + dTDP-4-dehydro-6-deoxy-α-D-glucopyranose  (cytosol)
   Genes: c4708

dTDP-6-deoxy-alpha-D-allose biosynthesis
1. glucose-1-phosphate thymidylyltransferase
   dTTP + H+ + α-D-glucopyranose 1-phosphate → dTDP-α-D-glucose + diphosphate  (cytosol)
   Genes: (c4709) or (c4709)
2. dTDP-glucose 4,6-dehydratase
   dTDP-α-D-glucose → H2O + dTDP-4-dehydro-6-deoxy-α-D-glucopyranose  (cytosol)
   Genes: c4708

dTDP-beta-L-digitoxose biosynthesis
1. glucose-1-phosphate thymidylyltransferase
   dTTP + H+ + α-D-glucopyranose 1-phosphate → dTDP-α-D-glucose + diphosphate  (cytosol)
   Genes: (c4709) or (c4709)
2. dTDP-glucose 4,6-dehydratase
   dTDP-α-D-glucose → H2O + dTDP-4-dehydro-6-deoxy-α-D-glucopyranose  (cytosol)
   Genes: c4708

dTDP-L-megosamine biosynthesis
1. glucose-1-phosphate thymidylyltransferase
   dTTP + H+ + α-D-glucopyranose 1-phosphate → dTDP-α-D-glucose + diphosphate  (cytosol)
   Genes: (c4709) or (c4709)
2. dTDP-glucose 4,6-dehydratase
   dTDP-α-D-glucose → H2O + dTDP-4-dehydro-6-deoxy-α-D-glucopyranose  (cytosol)
   Genes: c4708

dTDP-L-daunosamine biosynthesis
1. glucose-1-phosphate thymidylyltransferase
   dTTP + H+ + α-D-glucopyranose 1-phosphate → dTDP-α-D-glucose + diphosphate  (cytosol)
   Genes: (c4709) or (c4709)
2. dTDP-glucose 4,6-dehydratase
   dTDP-α-D-glucose → H2O + dTDP-4-dehydro-6-deoxy-α-D-glucopyranose  (cytosol)
   Genes: c4708

dTDP-3-acetamido-3,6-dideoxy-alpha-D-glucose biosynthesis
1. glucose-1-phosphate thymidylyltransferase
   dTTP + H+ + α-D-glucopyranose 1-phosphate → dTDP-α-D-glucose + diphosphate  (cytosol)
   Genes: (c4709) or (c4709)
2. dTDP-glucose 4,6-dehydratase
   dTDP-α-D-glucose → H2O + dTDP-4-dehydro-6-deoxy-α-D-glucopyranose  (cytosol)
   Genes: c4708

dTDP-3-acetamido-alpha-D-fucose biosynthesis
1. glucose-1-phosphate thymidylyltransferase
   dTTP + H+ + α-D-glucopyranose 1-phosphate → dTDP-α-D-glucose + diphosphate  (cytosol)
   Genes: (c4709) or (c4709)
2. dTDP-glucose 4,6-dehydratase
   dTDP-α-D-glucose → H2O + dTDP-4-dehydro-6-deoxy-α-D-glucopyranose  (cytosol)
   Genes: c4708

dTDP-L-mycarose biosynthesis
1. glucose-1-phosphate thymidylyltransferase
   dTTP + H+ + α-D-glucopyranose 1-phosphate → dTDP-α-D-glucose + diphosphate  (cytosol)
   Genes: (c4709) or (c4709)
2. dTDP-glucose 4,6-dehydratase
   dTDP-α-D-glucose → H2O + dTDP-4-dehydro-6-deoxy-α-D-glucopyranose  (cytosol)
   Genes: c4708

dTDP-L-olivose biosynthesis
1. glucose-1-phosphate thymidylyltransferase
   dTTP + H+ + α-D-glucopyranose 1-phosphate → dTDP-α-D-glucose + diphosphate  (cytosol)
   Genes: (c4709) or (c4709)
2. dTDP-glucose 4,6-dehydratase
   dTDP-α-D-glucose → H2O + dTDP-4-dehydro-6-deoxy-α-D-glucopyranose  (cytosol)
   Genes: c4708

pyrimidine deoxyribonucleotides dephosphorylation
1. dUTP diphosphatase
   dUTP + H2O → H+ + dUMP + diphosphate  (cytosol)
   Genes: c4464
2. CTP pyrophosphohydrolase
   5-hydroxy-CTP + H2O → 5-hydroxy-CMP + diphosphate + H+  (cytosol)
   Genes: c2160

thiazole component of thiamine diphosphate biosynthesis II
1. 1-deoxy-D-xylulose-5-phosphate synthase
   H+ + pyruvate + D-glyceraldehyde 3-phosphate → 1-deoxy-D-xylulose 5-phosphate + CO2  (cytosol)
   Genes: c0531
2. cysteine desulfurase, catalytic subunit CsdA
   L-cysteine + an [L-cysteine desulfurase]-L-cysteine → L-alanine + an [L-cysteine desulfurase]-S-sulfanyl-L-cysteine  (cytosol)
   Genes: (c3381) or (c3056) or (c2075)

fatty acid beta-oxidation III (unsaturated, odd number)
1. fatty oxidation complex, alpha subunit FadB
   a (3Z)-alk-3-enoyl-CoA ⇌ a (2E)-2-enoyl-CoA  (cytosol)
   Genes: c4793

methyl ketone biosynthesis (engineered)
1. enoyl-CoA hydratase
   a (2E)-2-enoyl-CoA + H2O → a 2,3,4-saturated (3S)-3-hydroxyacyl-CoA  (cytosol)
   Genes: (c4793) or (c2886)
2. fatty oxidation complex, alpha subunit FadJ
   a 2,3,4-saturated (3S)-3-hydroxyacyl-CoA + NAD+ → NADH + a 2,3,4-saturated 3-oxoacyl-CoA + H+  (cytosol)
   Genes: (c4793) or (c2886)

unsaturated, even numbered fatty acid beta-oxidation
1. enoyl-CoA hydratase
   a (2E)-2-enoyl-CoA + H2O → a 2,3,4-saturated (3S)-3-hydroxyacyl-CoA  (cytosol)
   Genes: (c4793) or (c2886)
2. fatty oxidation complex, alpha subunit FadJ
   a 2,3,4-saturated (3R)-3-hydroxyacyl-CoA ⇌ a 2,3,4-saturated (3S)-3-hydroxyacyl-CoA  (cytosol)
   Genes: (c4793) or (c2886)

colibactin biosynthesis
1. enterobactin synthetase
   L-serine + ATP + H+ → (L-seryl)adenylate + diphosphate  (cytosol)
   Genes: (c0673) or (c0681)

shinorine biosynthesis
1. enterobactin synthetase
   L-serine + ATP + H+ → (L-seryl)adenylate + diphosphate  (cytosol)
   Genes: (c0673) or (c0681)

polyphosphate metabolism
1. multifunctional protein SurE
   long chain polyphosphate + H2O → long chain polyphosphate + phosphate  (cytosol)
   Genes: (c3062) or (c3311) or (c3020)
2. polyphosphate kinase
   ATP + long chain polyphosphate ⇌ ADP + long chain polyphosphate  (cytosol)
   Genes: c3019

flavin biosynthesis IV (mammalian)
1. riboflavin biosynthesis protein RibF
   riboflavin + ATP → FMN + ADP + H+  (cytosol)
   Genes: c0029
2. riboflavin biosynthesis protein RibF
   FMN + H+ + ATP ⇌ FAD + diphosphate  (cytosol)
   Genes: c0029

5,6-dimethylbenzimidazole biosynthesis I (aerobic)
1. riboflavin biosynthesis protein RibF
   riboflavin + ATP → FMN + ADP + H+  (cytosol)
   Genes: c0029
2. flavin reductase domain protein
   FMN + NAD(P)H + 2 H+ → FMNH2 + NAD(P)+  (cytosol)
   Genes: (c4791) or (c4636) or (c1894) or (c1080) or (c1144)

formate to nitrite electron transfer
1. formate dehydrogenase (menaquinone)
   a menaquinone [cytosol] + 2 H+ [cytosol] + formate [extracellular] → a menaquinol [cytosol] + CO2 [extracellular] + H+ [extracellular]
   Genes: (c1907) or (c1906) or (c5623) or (c4843) or (c4842) or (c5624)
2. formate-dependent cytochrome c nitrite reductase, c552 subunit
   nitrite + 6 a reduced [NrfB protein] + 8 H+ → 2 H2O + 6 an oxidized [NrfB protein] + ammonium  (extracellular)
   Genes: (c5068) or (c5066) or (c5067)

formate to trimethylamine N-oxide electron transfer
1. formate dehydrogenase (menaquinone)
   a menaquinone [cytosol] + 2 H+ [cytosol] + formate [extracellular] → a menaquinol [cytosol] + CO2 [extracellular] + H+ [extracellular]
   Genes: (c1907) or (c1906) or (c5623) or (c4843) or (c4842) or (c5624)

nitrate reduction III (dissimilatory)
1. formate dehydrogenase (menaquinone)
   a menaquinone [cytosol] + 2 H+ [cytosol] + formate [extracellular] → a menaquinol [cytosol] + CO2 [extracellular] + H+ [extracellular]
   Genes: (c1907) or (c1906) or (c5623) or (c4843) or (c4842) or (c5624)
2. respiratory nitrate reductase
   nitrate [cytosol] + 2 H+ [cytosol] + a menaquinol [cytosol] → nitrite [cytosol] + H2O [cytosol] + a menaquinone [cytosol] + 2 H+ [extracellular]
   Genes: (c1897) or (c1685) or (c2745) or (c1900) or (c1899) or (c1686) or (c1688)

stellatic acid biosynthesis
1. geranyltranstransferase
   geranyl diphosphate + isopentenyl diphosphate → (2E,6E)-farnesyl diphosphate + diphosphate  (cytosol)
   Genes: c0532

methyl phomopsenoate biosynthesis
1. geranyltranstransferase
   geranyl diphosphate + isopentenyl diphosphate → (2E,6E)-farnesyl diphosphate + diphosphate  (cytosol)
   Genes: c0532

trans, trans-farnesyl diphosphate biosynthesis
1. geranyltranstransferase
   geranyl diphosphate + isopentenyl diphosphate → (2E,6E)-farnesyl diphosphate + diphosphate  (cytosol)
   Genes: c0532
2. isopentenyl-diphosphate delta-isomerase, type 1
   isopentenyl diphosphate ⇌ prenyl diphosphate  (cytosol)
   Genes: c3467

bisabolene biosynthesis (engineered)
1. geranyltranstransferase
   geranyl diphosphate + isopentenyl diphosphate → (2E,6E)-farnesyl diphosphate + diphosphate  (cytosol)
   Genes: c0532
2. isopentenyl-diphosphate delta-isomerase, type 1
   isopentenyl diphosphate ⇌ prenyl diphosphate  (cytosol)
   Genes: c3467

all-trans-farnesol biosynthesis
1. geranyltranstransferase
   geranyl diphosphate + isopentenyl diphosphate → (2E,6E)-farnesyl diphosphate + diphosphate  (cytosol)
   Genes: c0532
2. isopentenyl-diphosphate delta-isomerase, type 1
   isopentenyl diphosphate ⇌ prenyl diphosphate  (cytosol)
   Genes: c3467

enterobacterial common antigen biosynthesis
1. TDP-Fuc4NAc:lipid II Fuc4Nac transferase
   dTDP-4-acetamido-α-D-fucose + β-D-ManNAcA-(1→4)-α-D-GlcNAc-PP-Und → H+ + α-D-Fuc4NAc-(1→4)-β-D-ManNAcA-(1→4)-GlcNAc-PP-Und + dTDP  (cytosol)
   Genes: c4714
2. undecaprenyl-phosphate alpha-N-acetylglucosaminyl 1-phosphatetransferase
   UDP-N-acetyl-α-D-glucosamine + di-trans,octa-cis-undecaprenyl phosphate → α-D-GlcNAc-PP-Und + UMP  (cytosol)
   Genes: c4704

fucose degradation
1. L-fucose isomerase
   α-L-fucopyranose ⇌ L-fuculose  (cytosol)
   Genes: c3371
2. L-fuculose phosphate aldolase
   L-fuculose 1-phosphate → glycerone phosphate + (S)-lactaldehyde  (cytosol)
   Genes: c3368

lactate biosynthesis (archaea)
1. L-fuculose phosphate aldolase
   L-fuculose 1-phosphate → glycerone phosphate + (S)-lactaldehyde  (cytosol)
   Genes: c3368
2. aldehyde dehydrogenase A
   (S)-lactaldehyde + H2O + NAD+ → (S)-lactate + NADH + 2 H+  (cytosol)
   Genes: c1842

GABA shunt
1. 4-aminobutyrate transaminase
   4-aminobutanoate + 2-oxoglutarate ⇌ succinate semialdehyde + L-glutamate  (cytosol)
   Genes: c3210
2. glutamate decarboxylase GadB
   H+ + L-glutamate → CO2 + 4-aminobutanoate  (cytosol)
   Genes: (c1922 and c4328) or (c1922 and c4328)

nicotine degradation I (pyridine pathway)
1. 4-aminobutyrate transaminase
   4-aminobutanoate + 2-oxoglutarate ⇌ succinate semialdehyde + L-glutamate  (cytosol)
   Genes: c3210

4-aminobutanoate degradation I
1. 4-aminobutyrate transaminase
   4-aminobutanoate + 2-oxoglutarate ⇌ succinate semialdehyde + L-glutamate  (cytosol)
   Genes: c3210

4-aminobutanoate degradation II
1. 4-aminobutyrate transaminase
   4-aminobutanoate + 2-oxoglutarate ⇌ succinate semialdehyde + L-glutamate  (cytosol)
   Genes: c3210

4-aminobutanoate degradation V
1. 4-aminobutyrate transaminase
   4-aminobutanoate + 2-oxoglutarate ⇌ succinate semialdehyde + L-glutamate  (cytosol)
   Genes: c3210

4-aminobutanoate degradation III
1. 4-aminobutyrate transaminase
   4-aminobutanoate + 2-oxoglutarate ⇌ succinate semialdehyde + L-glutamate  (cytosol)
   Genes: c3210
2. succinate-semialdehyde dehydrogenase (NAD(P)(+))
   succinate semialdehyde + NAD(P)+ + H2O → NAD(P)H + succinate + 2 H+  (cytosol)
   Genes: c3209

D-galactarate degradation II
1. galactarate dehydratase
   galactarate → 5-dehydro-4-deoxy-D-glucarate + H2O  (cytosol)
   Genes: c3883

pectin degradation II
1. glucuronate isomerase
   aldehydo-D-galacturonate ⇌ D-tagaturonate  (cytosol)
   Genes: c3850
2. pectinesterase
   a methyl-esterified homogalacturonan + H2O → a homogalacturonan + methanol + H+  (cytosol)
   Genes: c0849

tetrahydrofolate salvage from 5,10-methenyltetrahydrofolate
1. methylenetetrahydrofolate dehydrogenase/methenyltetrahydrofolate cyclohydrolase
   a 5,10-methenyltetrahydrofolate + H2O ⇌ an N10-formyltetrahydrofolate + H+  (cytosol)
   Genes: c0645
2. phosphoribosylglycinamide formyltransferase
   an N10-formyltetrahydrofolate + N1-(5-phospho-β-D-ribosyl)glycinamide ⇌ a tetrahydrofolate + N2-formyl-N1-(5-phospho-β-D-ribosyl)glycinamide + H+  (cytosol)
   Genes: c3018

2-O-alpha-mannosyl-D-glycerate degradation
1. glycerate kinase
   D-glycerate + ATP → H+ + 2-phospho-D-glycerate + ADP  (cytosol)
   Genes: (c0628) or (c3879)

poly(glycerol phosphate) wall teichoic acid biosynthesis
1. undecaprenyl-phosphate alpha-N-acetylglucosaminyl 1-phosphatetransferase
   UDP-N-acetyl-α-D-glucosamine + di-trans,octa-cis-undecaprenyl phosphate → α-D-GlcNAc-PP-Und + UMP  (cytosol)
   Genes: c4704
2. UDP-N-acetylglucosamine 2-epimerase
   UDP-N-acetyl-α-D-glucosamine ⇌ UDP-N-acetyl-α-D-mannosamine  (cytosol)
   Genes: c4706

Salmonella enterica serotype O:6,7 O antigen biosynthesis
1. undecaprenyl-phosphate alpha-N-acetylglucosaminyl 1-phosphatetransferase
   UDP-N-acetyl-α-D-glucosamine + di-trans,octa-cis-undecaprenyl phosphate → α-D-GlcNAc-PP-Und + UMP  (cytosol)
   Genes: c4704

poly(ribitol phosphate) wall teichoic acid biosynthesis I (B. subtilis)
1. undecaprenyl-phosphate alpha-N-acetylglucosaminyl 1-phosphatetransferase
   UDP-N-acetyl-α-D-glucosamine + di-trans,octa-cis-undecaprenyl phosphate → α-D-GlcNAc-PP-Und + UMP  (cytosol)
   Genes: c4704
2. UDP-N-acetylglucosamine 2-epimerase
   UDP-N-acetyl-α-D-glucosamine ⇌ UDP-N-acetyl-α-D-mannosamine  (cytosol)
   Genes: c4706

Escherichia coli serotype O:183/Shigella boydii serotype O:10 O antigen biosynthesis
1. undecaprenyl-phosphate alpha-N-acetylglucosaminyl 1-phosphatetransferase
   UDP-N-acetyl-α-D-glucosamine + di-trans,octa-cis-undecaprenyl phosphate → α-D-GlcNAc-PP-Und + UMP  (cytosol)
   Genes: c4704

Escherichia coli serotype O:77/Salmonella enterica serotype O:6,14 O antigen biosynthesis
1. undecaprenyl-phosphate alpha-N-acetylglucosaminyl 1-phosphatetransferase
   UDP-N-acetyl-α-D-glucosamine + di-trans,octa-cis-undecaprenyl phosphate → α-D-GlcNAc-PP-Und + UMP  (cytosol)
   Genes: c4704

Escherichia coli serotype O:107 O antigen biosynthesis
1. undecaprenyl-phosphate alpha-N-acetylglucosaminyl 1-phosphatetransferase
   UDP-N-acetyl-α-D-glucosamine + di-trans,octa-cis-undecaprenyl phosphate → α-D-GlcNAc-PP-Und + UMP  (cytosol)
   Genes: c4704

Salmonella enterica serotype O:54 O antigen biosynthesis
1. undecaprenyl-phosphate alpha-N-acetylglucosaminyl 1-phosphatetransferase
   UDP-N-acetyl-α-D-glucosamine + di-trans,octa-cis-undecaprenyl phosphate → α-D-GlcNAc-PP-Und + UMP  (cytosol)
   Genes: c4704
2. UDP-N-acetylglucosamine 2-epimerase
   UDP-N-acetyl-α-D-glucosamine ⇌ UDP-N-acetyl-α-D-mannosamine  (cytosol)
   Genes: c4706

Escherichia coli serotype O:55/Salmonella enterica serotype O:50 O antigen biosynthesis
1. undecaprenyl-phosphate alpha-N-acetylglucosaminyl 1-phosphatetransferase
   UDP-N-acetyl-α-D-glucosamine + di-trans,octa-cis-undecaprenyl phosphate → α-D-GlcNAc-PP-Und + UMP  (cytosol)
   Genes: c4704

Escherichia coli serotype O:111/Salmonella enterica serotype O:35 O antigen biosynthesis
1. undecaprenyl-phosphate alpha-N-acetylglucosaminyl 1-phosphatetransferase
   UDP-N-acetyl-α-D-glucosamine + di-trans,octa-cis-undecaprenyl phosphate → α-D-GlcNAc-PP-Und + UMP  (cytosol)
   Genes: c4704

Escherichia coli serotype O:117 O antigen biosynthesis
1. undecaprenyl-phosphate alpha-N-acetylglucosaminyl 1-phosphatetransferase
   UDP-N-acetyl-α-D-glucosamine + di-trans,octa-cis-undecaprenyl phosphate → α-D-GlcNAc-PP-Und + UMP  (cytosol)
   Genes: c4704

Escherichia coli serotype O:177 O antigen biosynthesis
1. undecaprenyl-phosphate alpha-N-acetylglucosaminyl 1-phosphatetransferase
   UDP-N-acetyl-α-D-glucosamine + di-trans,octa-cis-undecaprenyl phosphate → α-D-GlcNAc-PP-Und + UMP  (cytosol)
   Genes: c4704

Escherichia coli serotype O:86 O antigen biosynthesis
1. undecaprenyl-phosphate alpha-N-acetylglucosaminyl 1-phosphatetransferase
   UDP-N-acetyl-α-D-glucosamine + di-trans,octa-cis-undecaprenyl phosphate → α-D-GlcNAc-PP-Und + UMP  (cytosol)
   Genes: c4704

poly(ribitol phosphate) wall teichoic acid biosynthesis II (S. aureus)
1. undecaprenyl-phosphate alpha-N-acetylglucosaminyl 1-phosphatetransferase
   UDP-N-acetyl-α-D-glucosamine + di-trans,octa-cis-undecaprenyl phosphate → α-D-GlcNAc-PP-Und + UMP  (cytosol)
   Genes: c4704
2. UDP-N-acetylglucosamine 2-epimerase
   UDP-N-acetyl-α-D-glucosamine ⇌ UDP-N-acetyl-α-D-mannosamine  (cytosol)
   Genes: c4706

Escherichia coli serotype O:127 O antigen biosynthesis
1. undecaprenyl-phosphate alpha-N-acetylglucosaminyl 1-phosphatetransferase
   UDP-N-acetyl-α-D-glucosamine + di-trans,octa-cis-undecaprenyl phosphate → α-D-GlcNAc-PP-Und + UMP  (cytosol)
   Genes: c4704

Salmonella enterica serotype O:18 O antigen biosynthesis
1. undecaprenyl-phosphate alpha-N-acetylglucosaminyl 1-phosphatetransferase
   UDP-N-acetyl-α-D-glucosamine + di-trans,octa-cis-undecaprenyl phosphate → α-D-GlcNAc-PP-Und + UMP  (cytosol)
   Genes: c4704

Escherichia coli serotype O:15 O antigen biosynthesis
1. undecaprenyl-phosphate alpha-N-acetylglucosaminyl 1-phosphatetransferase
   UDP-N-acetyl-α-D-glucosamine + di-trans,octa-cis-undecaprenyl phosphate → α-D-GlcNAc-PP-Und + UMP  (cytosol)
   Genes: c4704

poly(3-O-beta-D-glucopyranosyl-N-acetylgalactosamine 1-phosphate) wall teichoic acid biosynthesis
1. undecaprenyl-phosphate alpha-N-acetylglucosaminyl 1-phosphatetransferase
   UDP-N-acetyl-α-D-glucosamine + di-trans,octa-cis-undecaprenyl phosphate → α-D-GlcNAc-PP-Und + UMP  (cytosol)
   Genes: c4704
2. UDP-N-acetylglucosamine 2-epimerase
   UDP-N-acetyl-α-D-glucosamine ⇌ UDP-N-acetyl-α-D-mannosamine  (cytosol)
   Genes: c4706

Escherichia coli serotype O:169 O antigen biosynthesis
1. undecaprenyl-phosphate alpha-N-acetylglucosaminyl 1-phosphatetransferase
   UDP-N-acetyl-α-D-glucosamine + di-trans,octa-cis-undecaprenyl phosphate → α-D-GlcNAc-PP-Und + UMP  (cytosol)
   Genes: c4704

Escherichia coli serotype O:149/Shigella boydii serotype O1 O antigen biosynthesis
1. undecaprenyl-phosphate alpha-N-acetylglucosaminyl 1-phosphatetransferase
   UDP-N-acetyl-α-D-glucosamine + di-trans,octa-cis-undecaprenyl phosphate → α-D-GlcNAc-PP-Und + UMP  (cytosol)
   Genes: c4704

Escherichia coli serotype O:9a O antigen biosynthesis
1. undecaprenyl-phosphate alpha-N-acetylglucosaminyl 1-phosphatetransferase
   UDP-N-acetyl-α-D-glucosamine + di-trans,octa-cis-undecaprenyl phosphate → α-D-GlcNAc-PP-Und + UMP  (cytosol)
   Genes: c4704

Escherichia coli serotype O:21/Salmonella enterica serotype O:38 O antigen biosynthesis
1. undecaprenyl-phosphate alpha-N-acetylglucosaminyl 1-phosphatetransferase
   UDP-N-acetyl-α-D-glucosamine + di-trans,octa-cis-undecaprenyl phosphate → α-D-GlcNAc-PP-Und + UMP  (cytosol)
   Genes: c4704

Escherichia coli serotype O:51/Salmonella enterica serotype O:57 O antigen biosynthesis
1. undecaprenyl-phosphate alpha-N-acetylglucosaminyl 1-phosphatetransferase
   UDP-N-acetyl-α-D-glucosamine + di-trans,octa-cis-undecaprenyl phosphate → α-D-GlcNAc-PP-Und + UMP  (cytosol)
   Genes: c4704

Escherichia coli serotype O:8 O antigen biosynthesis
1. undecaprenyl-phosphate alpha-N-acetylglucosaminyl 1-phosphatetransferase
   UDP-N-acetyl-α-D-glucosamine + di-trans,octa-cis-undecaprenyl phosphate → α-D-GlcNAc-PP-Und + UMP  (cytosol)
   Genes: c4704